Reactions with no subsystem in Escherichia coli O6:K15:H31 (strain 536 / UPEC) (part 3 of 7)
Subsystem of Path2Models BMID000000141839, a genome-scale metabolic model of Escherichia coli O6:K15:H31 (strain 536 / UPEC). It holds 970 reactions and 801 genes.

266. RXN-13826
   precorrin-7: C44H52N4O14 + S-adenosyl-L-methionine ⇌ precorrin-8X(7-) + S-adenosyl-L-homocysteine + 2 H(+)  (intracellular)

267. RXN-13824
   precorrin-6B + S-adenosyl-L-methionine ⇌ precorrin-7: C44H52N4O14 + S-adenosyl-L-homocysteine + CO(2) + 3 H(+)  (intracellular)

268. MNXR32316_i, EC 2.1.1.152
   H(+) + S-adenosyl-L-homocysteine + acetate + precorrin-6A ⇌ precorrin-5(8-) + S-adenosyl-L-methionine + H2O  (intracellular)

269. MNXR57577_i, EC 4.1.99.17
   3 H(+) + 5'-deoxyadenosine + formate + L-methionine zwitterion + 4-amino-2-methyl-5-phosphonatomethylpyrimidine(2-) + carbon monoxide ⇌ S-adenosyl-L-methionine + 5-amino-1-(5-phosphonato-D-ribosyl)imidazol-3-ium  (intracellular)
   Genes: MetaCyc_GIY5_4245_MONOMER

270. MNXR36765_i, EC 2.1.1.131
   2 H(+) + precorrin-4(8-) + S-adenosyl-L-homocysteine ⇌ S-adenosyl-L-methionine + precorrin-3B  (intracellular)

271. MNXR37261_i, EC 1.14.13.83
   H2O + NAD(+) + precorrin-3B ⇌ H(+) + NADH(2-) + precorrin-3A(7-) + dioxygen  (intracellular)

272. MNXR22348_i
   NADH(2-) + H2O ⇌ (6S)-6beta-hydroxy-1,4,5,6-tetrahydronicotinamide adenine dinucleotide  (intracellular)

273. MNXR22349_i
   NADH(2-) + H2O ⇌ (6R)-6beta-hydroxy-1,4,5,6-tetrahydronicotinamide adenine dinucleotide  (intracellular)

274. MNXR9877_i, EC 3.6.1.18, 3.6.1.22, 3.6.1.9
   2 H(+) + AMP + NMNH ⇌ NADH(2-) + H2O  (intracellular)
   Genes: MetaCyc_GIY5_4247_MONOMER

275. MNXR61944_i, EC 2.3.1.86
   H(+) + NADH(2-) + acetyl-CoA(4-) + NADPH + malonyl-CoA ⇌ CoA + CO(2) + acyl-CoA + NADP(+) + NAD(+)  (intracellular)
   Genes: MetaCyc_GIY5_3082_MONOMER

276. MNXR22988_i, EC 6.2.1.3
   diphosphate(3-) + AMP + acyl-CoA ⇌ CoA + ATP + oleate  (intracellular)
   Genes: MetaCyc_GIY5_1755_MONOMER

277. MNXR22237_i, EC 3.1.1.1
   H2O + an all-trans-retinyl ester ⇌ oleate + all-trans-retinol  (intracellular)
   Genes: MetaCyc_GIY5_3528_MONOMER

278. MNXR2010_i, EC 6.2.1.3
   diphosphate(3-) + AMP + oleoyl-CoA(4-) ⇌ CoA + ATP + oleate  (intracellular)
   Genes: MetaCyc_GIY5_1755_MONOMER

279. MNXR64033_i, EC 2.3.1.41
   a cis-delta7-C26:1-[acp] + a malonyl-[acp] ⇌ a cis-delta9-3-oxo-C28:1-[acp] + CO(2) + holo-[acyl-carrier protein]  (intracellular)
   Genes: MetaCyc_GIY5_1090_MONOMER or MetaCyc_GIY5_1094_MONOMER or MetaCyc_GIY5_2374_MONOMER

280. MNXR64035_i, EC 1.1.1.100
   H(+) + a cis-delta9-3-oxo-C28:1-[acp] + NADPH ⇌ a cis-delta9-3-hydroxyC28:1-[acp] + NADP(+)  (intracellular)

281. MNXR23861_i, EC 1.1.1.100
   H(+) + NADPH + an acetoacetyl-[acp] ⇌ NADP(+) + a (R)-3-hydroxybutanoyl-[acp]  (intracellular)
   Genes: MetaCyc_GIY5_1092_MONOMER or MetaCyc_GIY5_3082_MONOMER

282. MNXR20006_i, EC 4.2.1.59
   H2O + a crotonyl-[acp] ⇌ a (R)-3-hydroxybutanoyl-[acp]  (intracellular)
   Genes: MetaCyc_GIY5_3082_MONOMER

283. reduced-riboflavin:NADP+ oxidoreductase, EC 1.5.1.30, 1.5.1.41
   2 H(+) + riboflavin + NADPH ⇌ H(+) + reduced riboflavin + NADP(+)  (intracellular)
   Genes: MetaCyc_GIY5_954_MONOMER or MetaCyc_GIY5_4089_MONOMER

284. RXN3O-5293
   a stearoyl-[acp] + NADP(+) ⇌ a trans-octadec-2-enoyl-[acp] + NADPH + H(+)  (intracellular)
   Genes: MetaCyc_GIY5_1351_MONOMER or MetaCyc_GIY5_3082_MONOMER

285. MNXR23933_i, EC 4.2.1.59
   a trans-octadec-2-enoyl-[acp] + H2O ⇌ a (R)-3-hydroxystearoyl-[acp]  (intracellular)

286. MNXR23932_i, EC 1.1.1.100
   H(+) + a 3-oxo-stearoyl-[acp] + NADPH ⇌ a (R)-3-hydroxystearoyl-[acp] + NADP(+)  (intracellular)
   Genes: MetaCyc_GIY5_1092_MONOMER or MetaCyc_GIY5_3082_MONOMER

287. MNXR23880_i, EC 1.3.1.39
   H(+) + NADPH + a trans tetradec-2-enoyl-[acp] ⇌ NADP(+) + a myristoyl-[acp]  (intracellular)
   Genes: MetaCyc_GIY5_3082_MONOMER

288. MNXR37885_i, EC 2.3.1.41
   CO(2) + a 3-oxo-palmitoyl-[acp] + holo-[acyl-carrier protein] ⇌ a myristoyl-[acp] + a malonyl-[acp]  (intracellular)

289. MNXR37201_i, EC 2.3.1.-
   holo-[acyl-carrier protein] + Kdo2-lipid A(6-) ⇌ (KDO)2-(lauroyl)-lipid IVA + a myristoyl-[acp]  (intracellular)
   Genes: MetaCyc_GIY5_1805_MONOMER

290. MNXR37202_i, EC 2.3.1.-
   (KDO)2-(palmitoleoyl-myristoyl)-lipid A + holo-[acyl-carrier protein] ⇌ a myristoyl-[acp] + (KDO)2-(palmitoleoyl)-lipid IVA  (intracellular)
   Genes: MetaCyc_GIY5_1805_MONOMER

291. MNXR63797_i, EC 2.3.1.41
   H(+) + a myristoyl-[acp] + malonyl-CoA ⇌ CoA + CO(2) + a 3-oxo-palmitoyl-[acp]  (intracellular)
   Genes: MetaCyc_GIY5_1090_MONOMER or MetaCyc_GIY5_1094_MONOMER or MetaCyc_GIY5_2374_MONOMER or MetaCyc_GIY5_3082_MONOMER

292. MNXR23882_i, EC 1.1.1.100
   H(+) + NADPH + a 3-oxo-palmitoyl-[acp] ⇌ an (R)-3-hydroxypalmitoyl-[acp] + NADP(+)  (intracellular)

293. MNXR20008_i, EC 4.2.1.59
   H2O + a trans hexadecenoyl-[acp] ⇌ an (R)-3-hydroxypalmitoyl-[acp]  (intracellular)

294. MNXR23883_i, EC 1.3.1.39
   H(+) + NADPH + a trans hexadecenoyl-[acp] ⇌ a palmitoyl-[acp] + NADP(+)  (intracellular)
   Genes: MetaCyc_GIY5_3082_MONOMER

295. MNXR63788_i, EC 2.3.1.41
   H(+) + a palmitoyl-[acp] + malonyl-CoA ⇌ a 3-oxo-stearoyl-[acp] + CoA + CO(2)  (intracellular)
   Genes: MetaCyc_GIY5_1090_MONOMER or MetaCyc_GIY5_1094_MONOMER or MetaCyc_GIY5_2374_MONOMER

296. RXN3O-1803
   a palmitoyl-[acp] + a malonyl-[acp] ⇌ a 3-oxo-stearoyl-[acp] + CO(2) + holo-[acyl-carrier protein]  (intracellular)
   Genes: MetaCyc_GIY5_1090_MONOMER or MetaCyc_GIY5_1094_MONOMER or MetaCyc_GIY5_2374_MONOMER or MetaCyc_GIY5_3082_MONOMER

297. MNXR37413_i, EC 2.3.1.41
   a 3-oxo-pimelyl-[acp] methyl ester + CO(2) + holo-[acyl-carrier protein] ⇌ a glutaryl-[acp] methyl ester + a malonyl-[acp]  (intracellular)
   Genes: MetaCyc_GIY5_1090_MONOMER or MetaCyc_GIY5_1094_MONOMER or MetaCyc_GIY5_2374_MONOMER

298. MNXR21508_i, EC 1.3.1.10
   H(+) + an enoylglutaryl-[acp] methyl ester + NADPH ⇌ a glutaryl-[acp] methyl ester + NADP(+)  (intracellular)
   Genes: MetaCyc_GIY5_1351_MONOMER

299. MNXR62742_i, EC 1.1.1.100
   H(+) + NADPH + a 3-oxo-docosapentaenoyl [acp] ⇌ NADP(+) + 3R-hydroxy-docosapentaenoyl [acp]  (intracellular)
   Genes: MetaCyc_GIY5_1092_MONOMER or MetaCyc_GIY5_3082_MONOMER

300. MNXR20331_i, EC 1.3.1.10
   H(+) + a trans-2-enoyl-[acyl-carrier protein] + NADPH ⇌ NADP(+) + a 2,3,4-saturated fatty acyl-[acp]  (intracellular)
   Genes: MetaCyc_GIY5_1351_MONOMER or MetaCyc_GIY5_3082_MONOMER

301. MNXR36837_i, EC 2.3.1.41
   CO(2) + a 3-oxoacyl-[acp] + holo-[acyl-carrier protein] ⇌ a 2,3,4-saturated fatty acyl-[acp] + a malonyl-[acp]  (intracellular)
   Genes: MetaCyc_GIY5_1090_MONOMER or MetaCyc_GIY5_1094_MONOMER or MetaCyc_GIY5_2374_MONOMER or MetaCyc_GIY5_3082_MONOMER

302. MNXR20330_i, EC 1.3.1.9
   H(+) + NADH(2-) + a trans-2-enoyl-[acyl-carrier protein] ⇌ a 2,3,4-saturated fatty acyl-[acp] + NAD(+)  (intracellular)

303. MNXR24159_i, EC 1.-.-.-
   NADH(2-) + Ox-Hybrid-Cluster-Proteins ⇌ Red-Hybrid-Cluster-Proteins + NAD(+)  (intracellular)
   Genes: MetaCyc_GIY5_891_MONOMER

304. MNXR62610_i, EC 1.1.1.35
   H(+) + NADH(2-) + 3-oxodecanoyl-CoA ⇌ (S)-3-hydroxydecanoyl-CoA + NAD(+)  (intracellular)
   Genes: MetaCyc_GIY5_2391_MONOMER or MetaCyc_GIY5_4091_MONOMER

305. MNXR62629_i, EC 1.1.1.35
   H(+) + NADH(2-) + 3-oxohexanoyl-CoA ⇌ (S)-3-hydroxyhexanoyl-CoA + NAD(+)  (intracellular)
   Genes: MetaCyc_GIY5_2391_MONOMER or MetaCyc_GIY5_4091_MONOMER

306. MNXR21331_i, EC 1.1.1.35
   H(+) + NADH(2-) + 4-hydroxybenzoyl-acetyl-CoA ⇌ 3-(4-hydroxyphenyl)-3-hydroxy-propionyl-CoA + NAD(+)  (intracellular)
   Genes: MetaCyc_GIY5_2391_MONOMER or MetaCyc_GIY5_4091_MONOMER

307. MNXR64215_i, EC 1.1.1.-
   H2O + 2 NAD(+) + UDP-N-acetyl-alpha-D-mannosamine ⇌ 3 H(+) + 2 NADH(2-) + UDP-N-acetyl-beta-D-mannosaminouronate  (intracellular)
   Genes: MetaCyc_GIY5_4010_MONOMER

308. MNXR56888_i, EC 2.4.1.180
   H(+) + UDP + beta-D-ManNAcA-(1->4)-alpha-D-GlcNAc-1-diphospho-ditrans,octacis-undecaprenol ⇌ N-acetyl-D-glucosaminyldiphospho-ditrans,octacis-undecaprenol + UDP-N-acetyl-beta-D-mannosaminouronate  (intracellular)
   Genes: MetaCyc_GIY5_4018_MONOMER

309. UDP-N-acetyl-D-glucosamine:undecaprenyl-phosphate N-acetyl-D-glucosamine phosphotransferase, EC 2.7.8.33
   UDP-N-acetyl-alpha-D-glucosamine(2-) + ditrans,octacis-undecaprenyl phosphate ⇌ N-acetyl-D-glucosaminyldiphospho-ditrans,octacis-undecaprenol + UMP(2-)  (intracellular)
   Genes: MetaCyc_GIY5_4007_MONOMER

310. MNXR14429_i, EC 3.1.3.2, 3.6.1.29, 3.6.1.5
   H(+) + 2 H(+) + UMP(2-) + 2 phosphate ⇌ UTP (3-) + 2 H2O  (intracellular)

311. MNXR24870_i, EC 2.7.7.59
   diphosphate(3-) + a uridylylated PII protein ⇌ a PII protein + UTP (3-)  (intracellular)
   Genes: MetaCyc_GIY5_173_MONOMER

312. MNXR24364_i
   H2O + an oxidized flavodoxin + dUTP(3-) ⇌ UTP (3-) + a reduced flavodoxin  (intracellular)

313. RXN-13991
   a 7,8-dihydroxy-long-chain acyl-[acp]: + dioxygen + a reduced flavodoxin ⇌ 7-oxoheptanoyl-[acyl-carrier-protein]: + an n-alkanal + 2 H2O + an oxidized flavodoxin  (intracellular)

314. RXN-13834
   acyl-[acyl-carrier protein] + 2 a reduced flavodoxin + 3 dioxygen ⇌ a pimelyl-[acp] + an n-alkanal + 2 an oxidized flavodoxin + 3 H2O + H(+)  (intracellular)

315. RXN-13836
   a 7-hydroxy-long-chain acyl-[acp]: + a reduced flavodoxin + dioxygen ⇌ a 7,8-dihydroxy-long-chain acyl-[acp]: + an oxidized flavodoxin + H2O  (intracellular)

316. RXN-13835
   acyl-[acyl-carrier protein] + a reduced flavodoxin + dioxygen ⇌ a 7-hydroxy-long-chain acyl-[acp]: + an oxidized flavodoxin + H2O  (intracellular)

317. MNXR24363_i
   H2O + dCTP(3-) + an oxidized flavodoxin ⇌ a reduced flavodoxin + CTP(3-)  (intracellular)

318. MNXR49917_i, EC 1.97.1.4
   S-adenosyl-L-methionine + a reduced flavodoxin + a [formate C acetyltransferase]-glycine ⇌ a [formate C acetyltransferase]-glycin -2-yl radical + a flavodoxin semiquinone + 5'-deoxyadenosine + L-methionine zwitterion  (intracellular)
   Genes: MetaCyc_GIY5_841_MONOMER or MetaCyc_GIY5_918_MONOMER or MetaCyc_GIY5_4200_MONOMER or MetaCyc_GIY5_4528_MONOMER

319. MNXR63990_i, EC 2.8.1.8
   2 5'-deoxyadenosine + 2 L-methionine zwitterion + a [lipoyl-carrier protein] N6-lipoyl-L-lysine ⇌ 2 S-adenosyl-L-methionine + a [lipoyl-carrier protein] N6-octanoyl-L-lysine + 2 hydrogen sulfide  (intracellular)
   Genes: MetaCyc_GIY5_659_MONOMER

320. MNXR63989_i, EC 2.3.1.181
   an octanoyl-[acp] + lipoylprotein ⇌ a [lipoyl-carrier protein] N6-octanoyl-L-lysine + holo-[acyl-carrier protein]  (intracellular)
   Genes: MetaCyc_GIY5_661_MONOMER

321. MNXR62756_i, EC 2.3.1.-
   a [glycine-cleavage complex H protein] N6-octanoyl-L-lysine + lipoylprotein ⇌ a [lipoyl-carrier protein] N6-octanoyl-L-lysine + glycine cleavage system lipoyl carrier  (intracellular)

322. MNXR63877_i
   ATP + octanoate + lipoylprotein ⇌ diphosphate(3-) + AMP + a [lipoyl-carrier protein] N6-octanoyl-L-lysine  (intracellular)

323. MNXR63935_i, EC 2.5.1.75
   Dimethylallyl diphosphate + polynucleotide ⇌ diphosphate(3-) + a tRNA containing N6-dimethylallyladenosine  (intracellular)
   Genes: MetaCyc_GIY5_4458_MONOMER

324. MNXR3900_i, EC 3.6.1.-
   H2O + dATP ⇌ H(+) + diphosphate(3-) + dAMP  (intracellular)
   Genes: MetaCyc_GIY5_1815_MONOMER

325. MNXR61616_i, EC 2.7.7.61
   2 H(+) + a citrate lyase apo-[acyl-carrier protein] + 2'-(5''-triphosphoribosyl)-3'-dephospho-CoA ⇌ diphosphate(3-) + a citrate lyase holo-[acyl-carrier protein]  (intracellular)
   Genes: MetaCyc_GIY5_646_MONOMER

326. ATP:2,3-dihydroxybenzoate adenylyltransferase, EC 2.7.7.58
   H(+) + ATP + 2,3-dihydroxybenzoate ⇌ diphosphate(3-) + 2,3-dihydroxybenzoyl 5'-adenylate(1-)  (intracellular)
   Genes: MetaCyc_GIY5_627_MONOMER

327. MNXR21147_i
   AMP + 2,3-dihydroxybenzoate-VibB ⇌ 2,3-dihydroxybenzoyl 5'-adenylate(1-) + a VibB aryl-carrier protein  (intracellular)

328. MNXR21145_i
   2 H2O + dihydroxyphenyl-5-methyloxazoline-VibF + a VibB aryl-carrier protein ⇌ L-threonine zwitterion + 2,3-dihydroxybenzoate-VibB + a NRPS VibF  (intracellular)

329. MNXR21146_i
   bis(3-azaniumylpropyl)azanium + 2,3-dihydroxybenzoate-VibB ⇌ norspermidine-2,3-dihydroxybenzoate + H2O + a VibB aryl-carrier protein  (intracellular)

330. MNXR21148_i
   norspermidine-2,3-dihydroxybenzoate + dihydroxyphenyl-5-methyloxazoline-VibF ⇌ dihydroxyphenyl-5-methyloxazoline-norspermidine-2,3-dihydroxybenzoate + a NRPS VibF  (intracellular)

331. MNXR21149_i
   vibriobactin + a NRPS VibF ⇌ dihydroxyphenyl-5-methyloxazoline-norspermidine-2,3-dihydroxybenzoate + dihydroxyphenyl-5-methyloxazoline-VibF  (intracellular)

332. fluoroacetaldehyde:L-threonine aldehydetransferase, EC 2.2.1.8
   4-fluoro-L-threonine zwitterion + acetaldehyde ⇌ L-threonine zwitterion + fluoroacetaldehyde  (intracellular)

333. fluoroacetaldehyde:NAD+ oxidoreductase, EC 1.2.1.69
   H2O + fluoroacetaldehyde + NAD(+) ⇌ 2 H(+) + NADH(2-) + fluoroacetate  (intracellular)

334. MNXR22345_i, EC 1.1.1.35
   H(+) + NADH(2-) + 3-[(3aS,4S,5R,7aS)-5-hydroxy-7a-methyl-1-oxo-octahydro-1H-inden-4-yl]-3-oxopropanoyl-CoA ⇌ NAD(+) + 3-[(3aS,4S,5R,7aS)-5-hydroxy-7a-methyl-1-oxo-octahydro-1H-inden-4-yl]-3-hydroxypropanoyl-CoA  (intracellular)
   Genes: MetaCyc_GIY5_2391_MONOMER or MetaCyc_GIY5_4091_MONOMER

335. MNXR22344_i, EC 4.2.1.-
   H2O + (2E)-3-[(3aS,4S,5R,7aS)-5-hydroxy-7a-methyl-1-oxo-octahydro-1H-inden-4-yl]prop-2-enoyl-CoA ⇌ 3-[(3aS,4S,5R,7aS)-5-hydroxy-7a-methyl-1-oxo-octahydro-1H-inden-4-yl]-3-hydroxypropanoyl-CoA  (intracellular)

336. MNXR22324_i, EC 1.1.1.35
   H(+) + NADH(2-) + 3,22-dioxochol-4-en-24-oyl-CoA ⇌ NAD(+) + 22-hydroxy-3-oxochol-4-en-24-oyl-CoA  (intracellular)
   Genes: MetaCyc_GIY5_2391_MONOMER or MetaCyc_GIY5_4091_MONOMER

337. RXN-13773
   L-gluconate: C6H11O7 + NAD(+) ⇌ 5-dehydro-L-gluconate: C6H9O7 + NADH(2-) + H(+)  (intracellular)

338. RXN-13771
   L-glucose + NAD(+) ⇌ L-glucono-1,5-lactone: C6H10O6 + NADH(2-) + H(+)  (intracellular)

339. MNXR62107_i, EC 1.8.1.-
   H2O + NAD(+) + a primary alcohol ⇌ H(+) + NADH(2-) + alkyl hydroperoxide  (intracellular)
   Genes: MetaCyc_GIY5_640_MONOMER

340. MNXR61450_i, EC 1.11.1.15
   [protein]-disulfide + H2O + a primary alcohol ⇌ alkyl hydroperoxide + 2 peptidyl-cysteine  (intracellular)
   Genes: MetaCyc_GIY5_639_MONOMER

341. MNXR63926_i, EC 1.11.1.15
   thioredoxin + alkyl hydroperoxide ⇌ thioredoxin disulfide + H2O + a primary alcohol  (intracellular)
   Genes: MetaCyc_GIY5_1386_MONOMER or MetaCyc_GIY5_639_MONOMER

342. phosphate-monoester phosphohydrolase, EC 3.1.3.1, 3.1.3.2
   a primary alcohol + phosphate ⇌ phosphate monoester (0) + H2O  (intracellular)
   Genes: MetaCyc_GIY5_2748_MONOMER or MetaCyc_GIY5_4324_MONOMER or MetaCyc_GIY5_2757_MONOMER or MetaCyc_GIY5_443_MONOMER

343. MNXR37387_i, EC 1.1.2.8
   a primary alcohol + 2 an oxidized cytochrome c550 ⇌ aldehyde + 2 a reduced cytochrome c550  (intracellular)
   Genes: MetaCyc_GIY5_3116_MONOMER or MetaCyc_GIY5_3720_MONOMER

344. alcohol:azurin oxidoreductase, EC 1.1.9.1
   a primary alcohol + an oxidized azurin ⇌ aldehyde + a reduced azurin  (intracellular)
   Genes: MetaCyc_GIY5_3116_MONOMER or MetaCyc_GIY5_3720_MONOMER

345. MNXR37386_i, EC 1.1.2.7
   2 an oxidized cytochrome cL + a primary alcohol ⇌ 2 a reduced cytochrome cL + aldehyde  (intracellular)
   Genes: MetaCyc_GIY5_3116_MONOMER or MetaCyc_GIY5_3720_MONOMER

346. primary_alcohol:NADP+ oxidoreductase, EC 1.1.1.2, 1.1.1.71
   H(+) + aldehyde + NADPH ⇌ NADP(+) + a primary alcohol  (intracellular)
   Genes: MetaCyc_GIY5_3116_MONOMER or MetaCyc_GIY5_3720_MONOMER

347. Acetic-ester acetylhydrolase, EC 3.1.1.6
   H2O + acetyl ester ⇌ H(+) + acetate + a primary alcohol  (intracellular)
   Genes: MetaCyc_GIY5_538_MONOMER

348. MNXR61891_i, EC 3.2.1.31
   acceptor beta-D-glucuronoside + H2O ⇌ a primary alcohol + D-glucuronate  (intracellular)
   Genes: MetaCyc_GIY5_1568_MONOMER

349. Glycerophosphodiester glycerophosphohydrolase, EC 3.1.4.46
   H2O + glycerol 1-phosphodiester ⇌ H(+) + sn-glycerol 3-phosphate(2-) + a primary alcohol  (intracellular)
   Genes: MetaCyc_GIY5_2293_MONOMER or MetaCyc_GIY5_3572_MONOMER

350. MNXR63889_i
   H(+) + ADP + 3-(3-sn-phosphatidyl)-sn-glycerol 1-phosphate ⇌ ATP + sn-glycerol 3-phosphate(2-)  (intracellular)
   Genes: MetaCyc_GIY5_2139_MONOMER

351. RXN-13805
   hexadecanedioyl-CoA: C37H60N7O19P3S + sn-glycerol 3-phosphate(2-) ⇌ CoA + 1-C16:0-DCA-2-LPA: C19H35O9P  (intracellular)
   Genes: MetaCyc_GIY5_1089_MONOMER or MetaCyc_GIY5_3171_MONOMER

352. MNXR63856_i
   sn-glycerol 1-phosphate(2-) + a diacylglycerol prolipoprotein ⇌ a prolipoprotein + sn-glycerol 3-phosphate(2-)  (intracellular)
   Genes: MetaCyc_GIY5_2862_MONOMER

353. MNXR61799_i, EC 3.4.23.36
   a prolipoprotein + H2O ⇌ a cleaved lipoprotein signal peptide + lipoprotein  (intracellular)
   Genes: MetaCyc_GIY5_24_MONOMER

354. MNXR62064_i, EC 2.7.8.20
   an MDO-6-(glycerophospho)-D-glucose + 1,2-diacyl-sn-glycerol ⇌ an MDO-O-glucose + sn-glycerol 3-phosphate(2-)  (intracellular)
   Genes: MetaCyc_GIY5_4731_MONOMER

355. MNXR55516_i, EC 1.1.5.3, 1.1.99.5
   Ubiquinone-8 + sn-glycerol 3-phosphate(2-) ⇌ ubiquinol-8 + glycerone phosphate  (intracellular)
   Genes: MetaCyc_GIY5_2295_MONOMER or MetaCyc_GIY5_2296_MONOMER or MetaCyc_GIY5_2297_MONOMER or MetaCyc_GIY5_3541_MONOMER

356. MNXR21689_i
   fluoroacetaldehyde + glycerone phosphate ⇌ 5-fluoro-5-deoxy-d-ribulose-1-phosphate  (intracellular)

357. MNXR21688_i, EC 5.3.1.-
   5-fluoro-5-deoxy-D-ribose-1-phosphate ⇌ 5-fluoro-5-deoxy-d-ribulose-1-phosphate  (intracellular)

358. MNXR49865_i, EC 1.1.5.3
   glycerone phosphate + an electron-transfer-related quinol ⇌ an electron-transfer-related quinone + sn-glycerol 3-phosphate(2-)  (intracellular)
   Genes: MetaCyc_GIY5_2295_MONOMER or MetaCyc_GIY5_2296_MONOMER or MetaCyc_GIY5_2297_MONOMER or MetaCyc_GIY5_3541_MONOMER

359. MNXR62335_i, EC 1.1.5.6
   H(+) + an electron-transfer-related quinone + formate ⇌ CO(2) + an electron-transfer-related quinol  (intracellular)
   Genes: MetaCyc_GIY5_1484_MONOMER

360. MNXR49244_i, EC 1.1.5.-
   pyruvate + an electron-transfer-related quinol ⇌ an electron-transfer-related quinone + (R)-lactate  (intracellular)
   Genes: MetaCyc_GIY5_2184_MONOMER

361. MNXR64084_i, EC 2.3.1.41
   a cis-delta15-C34:1-[acp] + a malonyl-[acp] ⇌ a cis-delta17-3-oxo-C36:1-[acp] + CO(2) + holo-[acyl-carrier protein]  (intracellular)
   Genes: MetaCyc_GIY5_1090_MONOMER or MetaCyc_GIY5_1094_MONOMER or MetaCyc_GIY5_2374_MONOMER

362. MNXR64086_i, EC 1.1.1.100
   H(+) + a cis-delta17-3-oxo-C36:1-[acp] + NADPH ⇌ a cis-delta17-3-hydroxyC36:1-[acp] + NADP(+)  (intracellular)
   Genes: MetaCyc_GIY5_1092_MONOMER

363. MNXR19616_i, EC 1.1.1.100
   H(+) + NADPH + a 3-oxoacyl-[acp] ⇌ NADP(+) + a (3R)-3-hydroxyacyl-[acyl-carrier protein]  (intracellular)
   Genes: MetaCyc_GIY5_1092_MONOMER or MetaCyc_GIY5_3082_MONOMER

364. MNXR19611_i, EC 4.2.1.59
   H2O + a trans-2-enoyl-[acyl-carrier protein] ⇌ a (3R)-3-hydroxyacyl-[acyl-carrier protein]  (intracellular)
   Genes: MetaCyc_GIY5_3082_MONOMER

365. MNXR23876_i, EC 1.3.1.39
   H(+) + NADPH + a trans dodec-2-enoyl-[acp] ⇌ NADP(+) + a dodecanoyl-[acp]  (intracellular)

366. MNXR37884_i, EC 2.3.1.41
   CO(2) + a 3-oxo-myristoyl-[acp] + holo-[acyl-carrier protein] ⇌ a dodecanoyl-[acp] + a malonyl-[acp]  (intracellular)
   Genes: MetaCyc_GIY5_1090_MONOMER or MetaCyc_GIY5_1094_MONOMER or MetaCyc_GIY5_2374_MONOMER or MetaCyc_GIY5_3082_MONOMER

367. MNXR37315_i, EC 2.3.1.41
   a 3-oxo-cis-Δ7-tetradecenoyl-[acp] + CO(2) + holo-[acyl-carrier protein] ⇌ a cis-Δ5-dodecenoyl-[acp] + a malonyl-[acp]  (intracellular)
   Genes: MetaCyc_GIY5_1090_MONOMER or MetaCyc_GIY5_1094_MONOMER or MetaCyc_GIY5_2374_MONOMER

368. MNXR24132_i, EC 1.3.1.10
   H(+) + a trans-Δ3-cis-Δ5-dodecenoyl-[acp] + NADPH ⇌ a cis-Δ5-dodecenoyl-[acp] + NADP(+)  (intracellular)
   Genes: MetaCyc_GIY5_1351_MONOMER

369. MNXR32099_i, EC 1.3.1.54
   H(+) + NADPH + precorrin-6A ⇌ NADP(+) + precorrin-6B  (intracellular)

370. MNXR23866_i, EC 1.3.1.39
   H(+) + NADPH + a trans hex-2-enoyl-[acp] ⇌ NADP(+) + a hexanoyl-[acp]  (intracellular)

371. MNXR63793_i, EC 2.3.1.41
   H(+) + a hexanoyl-[acp] + malonyl-CoA ⇌ CoA + CO(2) + a 3-oxo-octanoyl-[acp]  (intracellular)
   Genes: MetaCyc_GIY5_1090_MONOMER or MetaCyc_GIY5_1094_MONOMER or MetaCyc_GIY5_2374_MONOMER or MetaCyc_GIY5_3082_MONOMER

372. MNXR23868_i, EC 1.1.1.100
   H(+) + NADPH + a 3-oxo-octanoyl-[acp] ⇌ a (R)-3-hydroxyoctanoyl-[acp] + NADP(+)  (intracellular)

373. MNXR20007_i, EC 4.2.1.59
   H2O + a trans oct-2-enoyl-[acp] ⇌ a (R)-3-hydroxyoctanoyl-[acp]  (intracellular)

374. MNXR23872_i, EC 1.3.1.39
   H(+) + NADPH + a trans-Δ2-decenoyl-[acp] ⇌ NADP(+) + a decanoyl-[acp]  (intracellular)

375. MNXR23951_i, EC 1.3.1.9
   H(+) + NADH(2-) + a trans-Δ2-decenoyl-[acp] ⇌ a decanoyl-[acp] + NAD(+)  (intracellular)

376. MNXR22320_i, EC 1.1.1.35
   H(+) + NADH(2-) + 3,24-dioxocholest-4-en-26-oyl-CoA ⇌ NAD(+) + 24-hydroxy-3-oxocholest-4-en-26-oyl-CoA  (intracellular)
   Genes: MetaCyc_GIY5_2391_MONOMER or MetaCyc_GIY5_4091_MONOMER

377. MNXR26379_i, EC 1.17.1.4
   2 H(+) + NADH(2-) + urate ⇌ 9H-xanthine + H2O + NAD(+)  (intracellular)
   Genes: MetaCyc_GIY5_2884_MONOMER or MetaCyc_GIY5_2882_MONOMER or MetaCyc_GIY5_2883_MONOMER

378. RXN0-7024
   (-)-ureidoglycolate + NAD(+) ⇌ oxalurate + NADH(2-) + H(+)  (intracellular)
   Genes: MetaCyc_GIY5_578_MONOMER

379. R04049, EC 1.1.1.125
   H(+) + NADH(2-) + 3-dehydro-2-deoxy-D-gluconate ⇌ 2-deoxy-D-gluconate + NAD(+)  (intracellular)
   Genes: MetaCyc_GIY5_2876_MONOMER

380. MNXR4977_i, EC 1.1.1.58
   H(+) + NADH(2-) + D-tagaturonate ⇌ D-altronate + NAD(+)  (intracellular)
   Genes: MetaCyc_GIY5_1512_MONOMER

381. MNXR22908_i, EC 1.1.1.1
   H(+) + NADH(2-) + 2-methylbutanal ⇌ 2-methylbutan-1-ol + NAD(+)  (intracellular)
   Genes: MetaCyc_GIY5_3116_MONOMER or MetaCyc_GIY5_3720_MONOMER or MetaCyc_GIY5_700_MONOMER or MetaCyc_GIY5_1296_MONOMER or MetaCyc_GIY5_1487_MONOMER

382. (S)-Propane-1,2-diol:NAD+ oxidoreductase, EC 1.1.1.77
   H(+) + NADH(2-) + (S)-lactaldehyde ⇌ (S)-propane-1,2-diol + NAD(+)  (intracellular)
   Genes: MetaCyc_GIY5_2804_MONOMER

383. MNXR22890_i, EC 1.1.1.1
   H(+) + NADH(2-) + isobutyraldehyde ⇌ isobutanol + NAD(+)  (intracellular)
   Genes: MetaCyc_GIY5_3116_MONOMER or MetaCyc_GIY5_3720_MONOMER or MetaCyc_GIY5_700_MONOMER or MetaCyc_GIY5_1296_MONOMER or MetaCyc_GIY5_1487_MONOMER

384. (R)-Propane-1,2-diol:NAD+ oxidoreductase, EC 1.1.1.21, 1.1.1.77
   H(+) + NADH(2-) + (R)-lactaldehyde ⇌ NAD(+) + (R)-propane-1,2-diol  (intracellular)
   Genes: MetaCyc_GIY5_2804_MONOMER

385. MNXR22689_i, EC 1.1.1.1
   H(+) + NADH(2-) + 3-indoleglycolaldehyde ⇌ NAD(+) + indole-3-glycol  (intracellular)
   Genes: MetaCyc_GIY5_3116_MONOMER or MetaCyc_GIY5_3720_MONOMER or MetaCyc_GIY5_700_MONOMER or MetaCyc_GIY5_1296_MONOMER or MetaCyc_GIY5_1487_MONOMER

386. MNXR21032_i, EC 1.1.1.1
   H(+) + NADH(2-) + (5-hydroxyindol-3-yl)acetaldehyde ⇌ NAD(+) + 5-hydroxytryptophol  (intracellular)
   Genes: MetaCyc_GIY5_3116_MONOMER or MetaCyc_GIY5_3720_MONOMER or MetaCyc_GIY5_700_MONOMER or MetaCyc_GIY5_1296_MONOMER or MetaCyc_GIY5_1487_MONOMER

387. 3-Methylbutanol:NAD(P) oxidoreductase, EC 1.1.1.1, 1.1.1.265
   H(+) + NADH(2-) + 3-methylbutanal ⇌ isoamylol + NAD(+)  (intracellular)
   Genes: MetaCyc_GIY5_3116_MONOMER or MetaCyc_GIY5_3720_MONOMER or MetaCyc_GIY5_700_MONOMER or MetaCyc_GIY5_1296_MONOMER or MetaCyc_GIY5_1487_MONOMER

388. RXN66-478
   phytol + NAD(+) ⇌ phytenal: C20H38O + NADH(2-) + H(+)  (intracellular)
   Genes: MetaCyc_GIY5_3116_MONOMER or MetaCyc_GIY5_3720_MONOMER or MetaCyc_GIY5_700_MONOMER or MetaCyc_GIY5_1296_MONOMER or MetaCyc_GIY5_1487_MONOMER

389. MNXR21100_i, EC 1.1.1.1
   H(+) + NADH(2-) + 3-methoxy-4-hydroxyphenylglycolaldehyde ⇌ 3-methoxy-4-hydroxyphenylglycol + NAD(+)  (intracellular)
   Genes: MetaCyc_GIY5_3116_MONOMER or MetaCyc_GIY5_3720_MONOMER or MetaCyc_GIY5_700_MONOMER or MetaCyc_GIY5_1296_MONOMER or MetaCyc_GIY5_1487_MONOMER

390. Secondary_alcohol:NAD+ oxidoreductase, EC 1.1.1.1, 1.1.1.-
   H(+) + NADH(2-) + ketone ⇌ a secondary alcohol + NAD(+)  (intracellular)
   Genes: MetaCyc_GIY5_3116_MONOMER or MetaCyc_GIY5_3720_MONOMER or MetaCyc_GIY5_700_MONOMER or MetaCyc_GIY5_1296_MONOMER or MetaCyc_GIY5_1487_MONOMER

391. MNXR22914_i, EC 1.1.1.1
   H(+) + NADH(2-) + 3-methylthiopropanal ⇌ 3-methylthiopropanol + NAD(+)  (intracellular)
   Genes: MetaCyc_GIY5_3116_MONOMER or MetaCyc_GIY5_3720_MONOMER or MetaCyc_GIY5_700_MONOMER or MetaCyc_GIY5_1296_MONOMER or MetaCyc_GIY5_1487_MONOMER

392. hydrogen:NAD+, ferredoxin oxidoreductase, EC 1.12.1.4
   5 H(+) + NADH(2-) + 2 reduced ferredoxin ⇌ 2 oxidized ferredoxin + NAD(+) + 2 H2  (intracellular)
   Genes: MetaCyc_GIY5_985_MONOMER or MetaCyc_GIY5_3103_MONOMER or MetaCyc_GIY5_3104_MONOMER

393. plastocyanin:ferredoxin oxidoreductase (light-dependent), EC 1.97.1.12
   reduced ferredoxin + an oxidized plastocyanin ⇌ oxidized ferredoxin + hnu + a reduced plastocyanin  (intracellular)

394. MNXR26753_i, EC 1.10.3.9
   2 plastoquinol-9 + dioxygen ⇌ 2 plastoquinone-9 + 2 H2O + 4 hnu  (intracellular)

395. Plastoquinol:oxidized-plastocyanin oxidoreductase, EC 1.10.9.1, 1.10.99.1
   2 H(+) + plastoquinol-9 + 2 an oxidized plastocyanin ⇌ 4 H(+) + plastoquinone-9 + 2 a reduced plastocyanin  (intracellular)

396. hydrogen:ferredoxin oxidoreductase, EC 1.12.7.2, 1.12.99.-
   2 H(+) + reduced ferredoxin ⇌ oxidized ferredoxin + H2  (intracellular)
   Genes: MetaCyc_GIY5_985_MONOMER or MetaCyc_GIY5_3103_MONOMER or MetaCyc_GIY5_3104_MONOMER or MetaCyc_GIY5_983_MONOMER

397. hydrogen:(acceptor) oxidoreductase, EC 1.12.1.2, 1.12.2.1, 1.12.99.6
   AH2 ⇌ an oxidized electron acceptor + H2  (intracellular)
   Genes: MetaCyc_GIY5_985_MONOMER or MetaCyc_GIY5_3103_MONOMER or MetaCyc_GIY5_3104_MONOMER or MetaCyc_GIY5_984_MONOMER or MetaCyc_GIY5_3102_MONOMER or MetaCyc_GIY5_3105_MONOMER

398. formate:acceptor oxidoreductase, EC 1.1.99.33
   H(+) + formate + an oxidized electron acceptor ⇌ CO(2) + AH2  (intracellular)
   Genes: MetaCyc_GIY5_4139_MONOMER or MetaCyc_GIY5_4140_MONOMER

399. ammonia:acceptor oxidoreductase, EC 1.7.99.1
   AH2 + hydroxylamine ⇌ NH4(+) + H2O + an oxidized electron acceptor  (intracellular)
   Genes: MetaCyc_GIY5_892_MONOMER

400. MNXR61909_i, EC 1.3.99.-
   crotonobetainyl-CoA + AH2 ⇌ gamma-butyrobetainyl-CoA + an oxidized electron acceptor  (intracellular)
   Genes: MetaCyc_GIY5_38_MONOMER

401. MNXR63868_i, EC 2.8.3.-
   4-(trimethylammonio)butanoate + L-carnitinyl-CoA ⇌ (R)-carnitine + gamma-butyrobetainyl-CoA  (intracellular)
   Genes: MetaCyc_GIY5_37_MONOMER

402. MNXR62007_i, EC 6.2.1.-
   diphosphate(3-) + AMP + L-carnitinyl-CoA ⇌ CoA + (R)-carnitine + ATP  (intracellular)
   Genes: MetaCyc_GIY5_36_MONOMER

403. MNXR57578_i, EC 4.1.99.19
   2 H(+) + 2-iminoacetate + 5'-deoxyadenosine + L-methionine zwitterion + 4-methylphenol + an oxidized electron acceptor ⇌ S-adenosyl-L-methionine + AH2 + L-tyrosine zwitterion  (intracellular)
   Genes: MetaCyc_GIY5_4240_MONOMER